One subsystem of Diaphorobacter-nitroreducens (paromita98/RECONSTRUCTION-OF-GENOME-SCALE-METABOLIC-MODEL), a genome-scale metabolic model of Diaphorobacter nitroreducens: 5 reactions and 2 genes.

reaction | equation | compartment | EC | gene rule | PMID
3-cis-Dodecenoyl-CoA delta3-cis-delta2-trans-isomerase | (3Z)-Dodecenoyl-CoA <-> H+ + (2E)-Dodecenoyl-CoA | cytosol | 5.3.3.8 | NZ_CP016278_1_3775399_3777378 or NZ_CP016278_1_683529_685577 | -
cis,cis-3,6-Dodecadienoyl-CoA delta3-cis-delta2-trans-isomerase | cis,cis-3,6-Dodecadienoyl-CoA <-> trans,cis-Lauro-2,6-dienoyl-CoA | cytosol | 5.3.3.8 | NZ_CP016278_1_3775399_3777378 or NZ_CP016278_1_683529_685577 | -
hexadecenoyl-coa cis-trans isomerization | Hexadecenoyl-CoA -> H+ + (2E)-Hexadecenoyl-CoA | cytosol | 5.3.3.8 | NZ_CP016278_1_3775399_3777378 or NZ_CP016278_1_683529_685577 | -
Octadecenoyl-coa cis-trans isomerization | Octadecenoyl-CoA -> (2E)-Octadecenoyl-CoA | cytosol | 5.3.3.8 | NZ_CP016278_1_3775399_3777378 or NZ_CP016278_1_683529_685577 | -
tetradecenoyl-coa cis-trans isomerization | Tetradecenoyl-CoA -> H+ + (2E)-Tetradecenoyl-CoA | cytosol | 5.3.3.8 | NZ_CP016278_1_3775399_3777378 or NZ_CP016278_1_683529_685577 | -

Subsystem: oleate beta-oxidation (reductase-dependent, yeast)